Purine metabolism in Arabidopsis thaliana
Subsystem of Model Exported from COBRA Toolbox (emilpaulitz/PCM), a genome-scale metabolic model of Arabidopsis thaliana. It holds 32 reactions and 52 genes.

- (2S)-2-[5-amino-1-(5-O-phosphonato-beta-D-ribosyl)imidazole-4-carboxamido]succinate => Fumarate + 5-amino-1-(5-phospho-D-ribosyl)imidazole-4-carboxamide in the chloroplast. 1-(5'-phosphoribosyl)-5-amino-4-(N-succinocarboxamide)-imidazole AMP-lyase (EC 4.3.2.2), no gene assigned. Rhea 23920, 23921; KEGG R04559; MetaNetX MNXR189171.
- Adenosine 5-triphosphate + Formate + 5-phosphoribosylglycineamide => Adenosine 5-diphosphate + Orthophosphate + H+, proton + 5-phosphoribosyl-formylglycinamide in the chloroplast. formate:N1-(5-phospho-beta-D-ribosyl)glycinamide ligase (ADP-forming) (EC 6.3.1.21), encoded by GRMZM2G155626_T01.CDS. Rhea 24829, 24830; KEGG R06974; MetaNetX MNXR166374. Evidence and GPR from Uniprot or BRENDA
- Adenosine 5-triphosphate + Adenosine 5-monophosphate <=> 2 Adenosine 5-diphosphate in the chloroplast. ATP:AMP phosphotransferase (EC 2.7.4.3), encoded by LOC102585944. Rhea 12973, 12974; KEGG R00127; MetaNetX MNXR95450.
- Adenosine 5-triphosphate + H+, proton + IDP <=> Adenosine 5-diphosphate + ITP in the chloroplast. ATP:IDP phosphotransferase (EC 2.7.4.6), encoded by LOC102594235 or LOC102604726 or lcl_NW_006238976.1_prot_NP_001274858.1_7223. Rhea 30347, 30348; KEGG R00722; MetaNetX MNXR189751.
- Adenosine 5-triphosphate + GMP <=> Adenosine 5-diphosphate + Guanosine diphosphate + 2 H+, proton in the chloroplast. ATP:GMP phosphotransferase (EC 2.7.4.8), encoded by AT3G06200 [At3g06200]. Rhea 20780, 20781; KEGG R00332; MetaNetX MNXR188119. Imported from aragem model, gpr from Uniprot
- Adenosine 5-diphosphate + Thioredoxin => H2O, water + dADP + Thioredoxin disulfide in the chloroplast. 2'-deoxyadenosine 5'-diphosphate:oxidized-thioredoxin 2'-oxidoreductase (EC 1.17.4.1), no gene assigned. KEGG R02017; MetaNetX MNXR146315. Evidence and GPR from Uniprot or BRENDA
- Diphosphate, Pyrophosphate + Glutamate + 5-phospho-beta-D-ribosylaminium <=> H2O, water + Glutamine + 5-Phosphoribosyl 1-pyrophosphate in the chloroplast. 5-phosphoribosylamine:diphosphate phospho-alpha-D-ribosyltransferase (glutamate-amidating) (EC 2.4.2.14), encoded by LOC102598888 or lcl_NW_006239226.1_prot_XP_006359610.1_27033. Rhea 14905, 14906; KEGG R01072; MetaNetX MNXR188137.
- H2O, water + Inosine 5-Monophosphate <=> 5-Formamidoimidazole-4-carboxamide ribotide in the chloroplast. IMP 1,2-hydrolase (decyclizing) (EC 3.5.4.10), encoded by LOC102602993 or lcl_NW_006239233.1_prot_XP_006359945.1_27406. Rhea 18445, 18446; KEGG R01127; MetaNetX MNXR188247.
- H2O, water + Adenosine 5-triphosphate => Diphosphate, Pyrophosphate + Adenosine 5-monophosphate + H+, proton in the chloroplast. ATP pyrophosphohydrolase (EC 3.1.4.1, 3.6.1.8, 3.6.1.9), no gene assigned. Rhea 14245, 14246; KEGG R00087; MetaNetX MNXR145807.
- Diphosphate, Pyrophosphate + Adenosine 5-monophosphate <=> 5-Phosphoribosyl 1-pyrophosphate + Adenine in the chloroplast. AMP:diphosphate phospho-D-ribosyltransferase (EC 2.4.2.7), encoded by APT1 [At1g27450]. Rhea 16609, 16610; KEGG R00190; MetaNetX MNXR190607.
- H2O, water + Adenosine 5-monophosphate => Orthophosphate + Adenosine in the chloroplast. adenosine 5'-monophosphate phosphohydrolase (EC 3.1.3.5), encoded by GRMZM2G044819_T01.CDS or GRMZM2G044819_T02.CDS or GRMZM2G044819_T03.CDS. Rhea 29375, 29376; KEGG R00183; MetaNetX MNXR188533. Evidence and GPR from Uniprot or BRENDA
- Adenosine 5-triphosphate + Adenosine => Adenosine 5-diphosphate + Adenosine 5-monophosphate + H+, proton in the chloroplast. ATP:adenosine 5'-phosphotransferase (EC 2.7.1.20), encoded by GRMZM2G144245_T01.CDS or GRMZM2G051842_T01.CDS or GRMZM2G171400_T01.CDS or GRMZM2G473104_T01.CDS or GRMZM2G072091_T01.CDS or GRMZM2G121128_T01.CDS or GRMZM2G051842_T02.CDS. Rhea 20824, 20825; KEGG R00185; MetaNetX MNXR190585. Evidence and GPR from Uniprot or BRENDA
- H2O, water + Adenosine 5-monophosphate + H+, proton => Ammonia + Inosine 5-Monophosphate in the chloroplast. AMP aminohydrolase (EC 3.5.4.17, 3.5.4.6), encoded by Potri.006G102000 or Potri.016G119300 or Potri.010G034800. Rhea 14777, 14778; KEGG R00181; MetaNetX MNXR190279. Evidence and GPR from Uniprot or BRENDA
- Guanosine triphosphate + Aspartate + Inosine 5-Monophosphate => Orthophosphate + Guanosine diphosphate + 2 H+, proton + adenylo-succinate in the chloroplast. IMP_L-Aspartate ligase (EC 6.3.4.4), encoded by LOC102587028 or LOC102590319 or lcl_NW_006239057.1_prot_XP_006351326.1_16586. Rhea 15753, 15754; KEGG R01135; MetaNetX MNXR192666.
- H+, proton + 5-amino-1-(5-phosphonato-D-ribosyl)imidazolium-4-carboxylate <=> CO2, carbon dioxide + 5-Aminoimidazole ribonucleotide in the chloroplast. 1-(5-phospho-D-ribosyl)-5-amino-4-imidazolecarboxylate carboxy-lyase (EC 4.1.1.21), encoded by LOC102597319. Rhea 10792, 10793; KEGG R04209; MetaNetX MNXR108735.
- Adenosine 5-triphosphate + 3 H+, proton + Adenosine 5-phosphosulfate => Adenosine 5-diphosphate + 3'-Phosphoadenylyl sulfate in the chloroplast. ATP:adenylylsulfate 3'-phosphotransferase (EC 2.7.1.25), encoded by APK [At2g14750] or APK4 [At5g67520] or AKN2 [At4g39940]. Rhea 24152, 24153; KEGG R00509; MetaNetX MNXR190488. Imported from aragem model, gpr from Uniprot
- Adenosine 5-triphosphate + H+, proton + dGDP => Adenosine 5-diphosphate + dGTP in the chloroplast. ATP:dGDP phosphotransferase (EC 2.7.4.6), encoded by NDPK3 [At4g11010] or NDPK2 [At5g63310] or AT4G23900 [At4g23900]. Rhea 27690, 27691; KEGG R01857; MetaNetX MNXR96118.
- alpha-D-Ribose 1-phosphate <=> 2 H+, proton + D-Ribose 5-phosphate in the chloroplast. D-Ribose 1,5-phosphomutase (EC 5.4.2.2), encoded by PGM [At5g51820]. Rhea 18793, 18794; KEGG R01057; MetaNetX MNXR189820.
- Guanosine diphosphate + 3 H+, proton + Thioredoxin => H2O, water + dGDP + Thioredoxin disulfide in the chloroplast. 2'-deoxyguanosine 5'-diphosphate:oxidized-thioredoxin 2'-oxidoreductase (EC 1.17.4.1), no gene assigned. KEGG R02019; MetaNetX MNXR146321. Evidence and GPR from Uniprot or BRENDA
- H2O, water + Guanosine triphosphate => Orthophosphate + Guanosine diphosphate + H+, proton in the chloroplast. GTP phosphohydrolase (EC 3.6.1.5, 3.6.5.1, 3.6.5.2, 3.6.5.3), encoded by OtCpg00250. Rhea 19669, 19670; KEGG R00335; MetaNetX MNXR188537. Imported from aragem model, gpr from Uniprot
- H2O, water + Guanosine 3',5'-bis(diphosphate) <=> Diphosphate, Pyrophosphate + Guanosine diphosphate + H+, proton in the chloroplast. guanosine-3',5'-bis(diphosphate) 3'-diphosphohydrolase (EC 3.1.7.2), encoded by GRMZM2G086714_T01.CDS or GRMZM2G106931_T01.CDS. Rhea 14253, 14254; KEGG R00336; MetaNetX MNXR188692. Evidence and GPR from Uniprot or BRENDA
- H2O, water + NAD+ + H+, proton + Inosine 5-Monophosphate <=> NADH + Xanthosine 5'-phosphate in the chloroplast. IMP:NAD+ oxidoreductase (EC 1.1.1.205), encoded by GRMZM2G035042_T01.CDS. Rhea 11708, 11709; KEGG R01130; MetaNetX MNXR188253. Evidence and GPR from Uniprot or BRENDA
- H2O, water + Adenosine 5-triphosphate + Glutamine + Xanthosine 5'-phosphate => Diphosphate, Pyrophosphate + Adenosine 5-monophosphate + Glutamate + 2 H+, proton + GMP in the chloroplast. xanthosine-5'-phosphate:L-glutamine amido-ligase (AMP-forming) (EC 6.3.5.2), encoded by GRMZM2G029573_T02.CDS or GRMZM2G029573_T03.CDS or GRMZM2G029573_T04.CDS or GRMZM2G147450_T03.CDS or GRMZM2G147450_T01.CDS or GRMZM2G147450_T02.CDS or GRMZM2G029573_T01.CDS. Rhea 11680, 11681; KEGG R01231; MetaNetX MNXR188149. Evidence and GPR from Uniprot or BRENDA
- Adenosine 5-triphosphate + H+, proton + Guanosine => Adenosine 5-diphosphate + GMP in the chloroplast. ATP:guanosine 5'-phosphotransferase (EC 2.7.1.73), no gene assigned. Rhea 27710, 27711; KEGG R01228; MetaNetX MNXR188159. Evidence and GPR from Uniprot or BRENDA
- H2O, water + GMP => Orthophosphate + 2 H+, proton + Guanosine in the chloroplast. guanosine 5'-monophosphate phosphohydrolase (EC 3.1.3.5), encoded by GRMZM2G044819_T01.CDS or GRMZM2G044819_T02.CDS or GRMZM2G044819_T03.CDS. Rhea 27714, 27715; KEGG R01227; MetaNetX MNXR188143. Evidence and GPR from Uniprot or BRENDA
- Adenosine 5-triphosphate + Ammonia + Xanthosine 5'-phosphate => Diphosphate, Pyrophosphate + Adenosine 5-monophosphate + 2 H+, proton + GMP in the chloroplast. xanthosine-5'-phosphate:ammonia ligase (AMP-forming) (EC 6.3.5.2), no gene assigned. Rhea 18301, 18302; KEGG R01230; MetaNetX MNXR188147. Evidence and GPR from Uniprot or BRENDA
- Adenosine 5-triphosphate + Guanosine diphosphate => Adenosine 5-diphosphate + Guanosine triphosphate in the chloroplast. ATP:GDP phosphotransferase (EC 2.7.4.6), encoded by LOC102594235 or LOC102604726 or lcl_NW_006238976.1_prot_NP_001274858.1_7223. Rhea 27686, 27687; KEGG R00330; MetaNetX MNXR190718.
- Adenosine 5-triphosphate + Guanosine triphosphate => Adenosine 5-monophosphate + Guanosine 3'-diphosphate 5'-triphosphate in the chloroplast. ATP:GTP 3'-diphosphotransferase (EC 2.7.6.5), encoded by RSH3 [At1g54130] or CRSH [At3g17470] or RSH2 [At3g14050] or RSH1 [At4g02260]. Rhea 22088, 22089; KEGG R00429; MetaNetX MNXR188173. Imported from aragem model, gpr from Uniprot
- H2O, water + ADP-ribose => Adenosine 5-monophosphate + 4 H+, proton + D-Ribose 5-phosphate in the chloroplast. ADP-ribose ribophosphohydrolase (EC 3.6.1.13, 3.6.1.21, 3.6.1.53), encoded by NUDX23 [At2g42070] or NUDX14 [At4g11980]. Rhea 10412, 10413; KEGG R01054; MetaNetX MNXR152012. Imported from aragem model, gpr from Uniprot
- H2O, water + ADP-ribose => Adenosine 5-monophosphate + 2 H+, proton + alpha-D-Ribose 1-phosphate in the chloroplast. rxn01375 (EC 3.6.1.21), encoded by NUDX14 [At4g11980]. KEGG R01885; MetaNetX MNXR132688. Imported from aragem model, gpr from Uniprot
- adenylo-succinate => Adenosine 5-monophosphate + Fumarate in the chloroplast. N6-(1,2-dicarboxyethyl)AMP AMP-lyase (fumarate-forming) (EC 4.3.2.2), no gene assigned. Rhea 16853, 16854; KEGG R01083; MetaNetX MNXR190613.
- Adenosine 5-triphosphate + dADP => Adenosine 5-diphosphate + dATP in the chloroplast. ATP:dADP phosphotransferase (EC 2.7.4.6), encoded by LOC102594235 or LOC102604726 or lcl_NW_006238976.1_prot_NP_001274858.1_7223. Rhea 27674, 27675; KEGG R01137; MetaNetX MNXR101940.

Genes: LOC102585944, LOC102594235, LOC102604726, lcl_NW_006238976.1_prot_NP_001274858.1_7223, LOC102598888, lcl_NW_006239226.1_prot_XP_006359610.1_27033, LOC102602993, lcl_NW_006239233.1_prot_XP_006359945.1_27406, LOC102597319, LOC102587028, LOC102590319, lcl_NW_006239057.1_prot_XP_006351326.1_16586, APT1, OtCpg00250, RSH3, CRSH, RSH2, RSH1, APK, APK4, AKN2, NDPK3, NDPK2, AT4G23900, NUDX23, NUDX14, AT3G06200, PGM, GRMZM2G044819_T01.CDS, GRMZM2G044819_T02.CDS, GRMZM2G044819_T03.CDS, GRMZM2G144245_T01.CDS, GRMZM2G051842_T01.CDS, GRMZM2G171400_T01.CDS, GRMZM2G473104_T01.CDS, GRMZM2G072091_T01.CDS, GRMZM2G121128_T01.CDS, GRMZM2G051842_T02.CDS, GRMZM2G086714_T01.CDS, GRMZM2G106931_T01.CDS, GRMZM2G035042_T01.CDS, GRMZM2G029573_T02.CDS, GRMZM2G029573_T03.CDS, GRMZM2G029573_T04.CDS, GRMZM2G147450_T03.CDS, GRMZM2G147450_T01.CDS, GRMZM2G147450_T02.CDS, GRMZM2G029573_T01.CDS, GRMZM2G155626_T01.CDS, Potri.006G102000, Potri.016G119300, Potri.010G034800